Organism: Bacteroides clarus YIT 12056
Category: Metabolite Pathway / Metabolic
Propagated by homology from SMP0002122

Description
The degradation of cysteine starts with L-cysteine reacting with l-cysteine desulfhydrase resulting in the release of a hydrogen sulfide, a hydrogen ion and a a 2-aminoprop-2-enoate. The latter compound in turn reacts spontaneously to form a 2-iminopropanoate. This compound in turn reacts spontaneously with water and a hydrogen ion resulting in the release of ammonium and pyruvate.

Pathway: L-Cysteine Degradation (SMP0498023)